A KEGG organism pathway
Organism: Rhodococcus sp. NyZ502 (Prokaryotes > Bacteria > Actinomycetota > Rhodococcus)
Derived from the reference map by orthology, which does not show that the pathway is active here.
Only part of this genome's gene assignments is listed here.

Reactions
  L-Tyrosine => L-Tyrosyl-tRNA(Tyr). ATP + L-Tyrosine + tRNA(Tyr) <=> AMP + Diphosphate + L-Tyrosyl-tRNA(Tyr) (R02918, EC 6.1.1.1). Catalysed by tyrosyl-tRNA synthetase: tyrS (ACBG85_15410).
  L-Arginine => L-Arginyl-tRNA(Arg). ATP + L-Arginine + tRNA(Arg) <=> AMP + Diphosphate + L-Arginyl-tRNA(Arg) (R03646, EC 6.1.1.19). Catalysed by arginyl-tRNA synthetase: argS (ACBG85_18600).
  L-Asparaginyl-tRNA(Asn) => L-Aspartyl-tRNA(Asn). L-Asparaginyl-tRNA(Asn) + L-Glutamate + Orthophosphate + ADP <=> L-Aspartyl-tRNA(Asn) + L-Glutamine + ATP + H2O (R04212, EC 6.3.5.6). Catalysed by aspartyl-tRNA(Asn)/glutamyl-tRNA(Gln) amidotransferase subunit B: gatB (ACBG85_11565); aspartyl-tRNA(Asn)/glutamyl-tRNA(Gln) amidotransferase subunit C: gatC (ACBG85_11530).
  L-Cysteine => L-Cysteinyl-tRNA(Cys). ATP + L-Cysteine + tRNA(Cys) <=> AMP + Diphosphate + L-Cysteinyl-tRNA(Cys) (R03650, EC 6.1.1.16). Catalysed by cysteinyl-tRNA synthetase: cysS (ACBG85_03815).
  Glutaminyl-tRNA => L-Glutamyl-tRNA(Gln). Glutaminyl-tRNA + L-Glutamate + Orthophosphate + ADP <=> L-Glutamyl-tRNA(Gln) + L-Glutamine + ATP + H2O (R03905, EC 6.3.5.7). Catalysed by aspartyl-tRNA(Asn)/glutamyl-tRNA(Gln) amidotransferase subunit B: gatB; aspartyl-tRNA(Asn)/glutamyl-tRNA(Gln) amidotransferase subunit C: gatC.
  L-Histidine => L-Histidyl-tRNA(His). ATP + L-Histidine + tRNA(His) <=> AMP + Diphosphate + L-Histidyl-tRNA(His) (R03655, EC 6.1.1.21). Catalysed by histidyl-tRNA synthetase: hisS (ACBG85_13735).
  L-Isoleucine => L-Isoleucyl-tRNA(Ile). ATP + L-Isoleucine + tRNA(Ile) <=> AMP + Diphosphate + L-Isoleucyl-tRNA(Ile) (R03656, EC 6.1.1.5). Catalysed by isoleucyl-tRNA synthetase: ileS (ACBG85_16580).
  L-Leucine => L-Leucyl-tRNA. ATP + L-Leucine + tRNA(Leu) <=> AMP + Diphosphate + L-Leucyl-tRNA (R03657, EC 6.1.1.4). Catalysed by leucyl-tRNA synthetase: leuS (ACBG85_28815).
  L-Lysine => L-Lysyl-tRNA. ATP + L-Lysine + tRNA(Lys) <=> AMP + Diphosphate + L-Lysyl-tRNA (R03658, EC 6.1.1.6). Catalysed by lysyl-tRNA synthetase, class II: lysX (ACBG85_00495), lysS (ACBG85_03580).
  L-Phenylalanine => L-Phenylalanyl-tRNA(Phe). ATP + L-Phenylalanine + tRNA(Phe) <=> AMP + Diphosphate + L-Phenylalanyl-tRNA(Phe) (R03660, EC 6.1.1.20). Catalysed by phenylalanyl-tRNA synthetase alpha chain: pheS (ACBG85_15515); phenylalanyl-tRNA synthetase beta chain: pheT (ACBG85_15510).
  L-Serine => L-Seryl-tRNA(Ser). ATP + L-Serine + tRNA(Ser) <=> AMP + Diphosphate + L-Seryl-tRNA(Ser) (R03662, EC 6.1.1.11). Catalysed by seryl-tRNA synthetase: serS (ACBG85_01110).
  L-Threonine => L-Threonyl-tRNA(Thr). ATP + L-Threonine + tRNA(Thr) <=> AMP + Diphosphate + L-Threonyl-tRNA(Thr) (R03663, EC 6.1.1.3). Catalysed by threonyl-tRNA synthetase: thrS (ACBG85_04175), thrS (ACBG85_13575).
  L-Tryptophan => L-Tryptophanyl-tRNA(Trp). ATP + L-Tryptophan + tRNA(Trp) <=> AMP + Diphosphate + L-Tryptophanyl-tRNA(Trp) (R03664, EC 6.1.1.2). Catalysed by tryptophanyl-tRNA synthetase: trpS (ACBG85_10030).
  L-Aspartate => L-Aspartyl-tRNA(Asp). tRNA(Asp) + L-Aspartate + ATP <=> L-Aspartyl-tRNA(Asp) + Diphosphate + AMP (R05577, EC 6.1.1.12). Catalysed by aspartyl-tRNA synthetase: aspS (ACBG85_13950).
  L-Glutamate => L-Glutamyl-tRNA(Glu). tRNA(Glu) + L-Glutamate + ATP <=> L-Glutamyl-tRNA(Glu) + Diphosphate + AMP (R05578, EC 6.1.1.17). Catalysed by glutamyl-tRNA synthetase: gluQRS (ACBG85_01955), gltX (ACBG85_11635).
  L-Serine => L-Seryl-tRNA(Sec). ATP + L-Serine + tRNA(Sec) <=> AMP + Diphosphate + L-Seryl-tRNA(Sec) (R08218, EC 6.1.1.11). Catalysed by seryl-tRNA synthetase: serS.

Other genes on the map
  ACBG85_11640: tRNA-Gln [K14223]

Name of this pathway: Aminoacyl-tRNA biosynthesis - Rhodococcus sp. NyZ502
KEGG pathway rhny00970
Class: Genetic Information Processing > Translation
